Folate biosynthesis in an organism or community that the file does not name
Subsystem of bin26.mdl (vicru93/Community-scale-metabolic-modelling-in-AD), a genome-scale metabolic model of an organism or community that the file does not name. It holds 10 reactions and 9 genes.
The model file names no subsystems; reactions are grouped by the subsystem or pathway that their identifiers have in BiGG, VMH, KEGG or MetaCyc, so a group may be only a fragment of its pathway.

1. 2,5-Diaminopyrimidine nucleoside triphosphate mutase (rxn03421_c0), EC 3.5.4.16
   2,5-Diaminopyrimidine nucleoside triphosphate <-> 2,5-Diamino-6-(5'-triphosphoryl-3',4'-trihydroxy-2'-oxopentyl)- amino-4-oxopyrimidine  (cytosol)
   Genes: bin26.fa_assembly.RAST.CDS.2405_mRNA and bin26.fa_assembly.RAST.CDS.2405
   KEGG R05048; MetaNetX MNXR105383

2. 2-Amino-4-hydroxy-6-(erythro-1,2,3-trihydroxypropyl) dihydropteridine triphosphate hydrolase (rxn03174_c0), EC 3.5.4.16
   2,5-Diamino-6-(5'-triphosphoryl-3',4'-trihydroxy-2'-oxopentyl)- amino-4-oxopyrimidine -> H2O + 7,8-Dihydroneopterin 3'-triphosphate  (cytosol)
   Genes: bin26.fa_assembly.RAST.CDS.2121
   KEGG R04639; MetaNetX MNXR105370

3. 7,8-dihydroneopterin 3'-triphosphate acetaldehyde-lyase (6-carboxy-5,6,7,8-tetrahydropterin and triphosphate-forming) (rxn16806_c0), EC 4.1.2.50
   H2O + 7,8-Dihydroneopterin 3'-triphosphate <-> H+ + Acetaldehyde + Triphosphate + 2-amino-4-oxo-3,4,5,6,7,8-hexahydropteridine-6-carboxylate  (cytosol)
   Genes: bin26.fa_assembly.RAST.CDS.2175_mRNA and bin26.fa_assembly.RAST.CDS.2175
   Rhea 27967, 27969; KEGG R09959; MetaNetX MNXR95095

4. 2-Amino-4-hydroxy-6-(erythro-1,2,3-trihydroxypropyl) dihydropteridine triphosphate phosphohydrolase (alkaline optimum) (rxn03167_c0), EC 3.1.3.1
   3 H2O + 7,8-Dihydroneopterin 3'-triphosphate -> 3 Phosphate + 3 H+ + Dihydroneopterin  (cytosol)
   KEGG R04620; MetaNetX MNXR139295

5. 2-amino-4-hydroxy-6-(D-erythro-1,2,3-trihydroxypropyl)-7,8-dihydropteridine glycolaldehyde-lyase (rxn02504_c0), EC 4.1.2.25
   Dihydroneopterin -> Glycolaldehyde + 6-hydroxymethyl dihydropterin  (cytosol)
   Genes: bin26.fa_assembly.RAST.CDS.847
   Rhea 10541, 10543; KEGG R03504; MetaNetX MNXR125603

6. 2-amino-4-hydroxy-6-hydroxymethyl-7,8-dihydropteridine:4-aminobenzoate 2-amino-4-hydroxydihydropteridine-6-methenyltransferase (rxn02200_c0), EC 2.5.1.15
   ABEE + 6-hydroxymethyl dihydropterin -> Dihydropteroate + H2O  (cytosol)
   Rhea 30890; KEGG R03066; MetaNetX MNXR139168, MNXR140386

7. 7,8-dihydropteroate:L-glutamate ligase (ADP-forming) (rxn01603_c0), EC 6.3.2.17, 6.3.2.12
   ATP + L-Glutamate + Dihydropteroate -> ADP + Phosphate + H+ + Dihydrofolate  (cytosol)
   Rhea 23585, 23587; KEGG R02237; MetaNetX MNXR138234, MNXR140043

8. 5,6,7,8-tetrahydrobiopterin:NAD+ oxidoreductase (rxn01313_c0), EC 1.5.1.34, 1.6.99.7
   NADH + H+ + Dihydrobiopterin <-> NAD + Tetrahydrobiopterin  (cytosol)
   Genes: bin26.fa_assembly.RAST.CDS.837
   Rhea 32254; KEGG R01793; MetaNetX MNXR139064

9. 5,6,7,8-tetrahydrobiopterin:NADP+ oxidoreductase (rxn01314_c0), EC 1.5.1.34
   NADPH + H+ + Dihydrobiopterin <-> NADP + Tetrahydrobiopterin  (cytosol)
   Genes: bin26.fa_assembly.RAST.CDS.837
   Rhea 32250; KEGG R01794; MetaNetX MNXR139065

10. 7-carboxy-7-carbaguanine:ammonia ligase (ADP-forming) (rxn16824_c0), EC 6.3.4.20
   ATP + NH3 + 2-amino-4-oxo-4,7-dihydro-3H-pyrrolo[2,3-d]pyrimidine-5-carboxylate -> H2O + ADP + Phosphate + H+ + 7-Cyano-7-deazaguanine  (cytosol)
   Genes: bin26.fa_assembly.RAST.CDS.1539_mRNA and bin26.fa_assembly.RAST.CDS.1539
   Rhea 27983; KEGG R09978; MetaNetX MNXR96492